# Nucleotide metabolism - Rhizophagus irregularis
KEGG pathway rie01232
Organism: Rhizophagus irregularis (Eukaryotes > Fungi > Fungi incertae sedis > Mucoromycota)
Projected from a reference pathway through KEGG orthologs, so not all of it need apply to this organism.
Class: Pathway map

[Reactions]
dTMP => dTDP. ATP + dTMP <=> ADP + dTDP (R02094, EC 2.7.4.9). Catalysed by dTMP kinase: OCT59_005281.
AMP => IMP. AMP + H2O <=> IMP + Ammonia (R00181, EC 3.5.4.6). Catalysed by AMP deaminase: OCT59_018629.
Hypoxanthine => Xanthine. Hypoxanthine + NAD+ + H2O <=> Xanthine + NADH + H+ (R01768, EC 1.17.1.4). Catalysed by xanthine dehydrogenase/oxidase: OCT59_028362.
Hypoxanthine => Xanthine. Hypoxanthine + Oxygen + H2O <=> Xanthine + Hydrogen peroxide (R01769, EC 1.17.3.2). Catalysed by xanthine dehydrogenase/oxidase: OCT59_028362.
Xanthosine 5'-phosphate => GMP. ATP + Xanthosine 5'-phosphate + Ammonia <=> AMP + Diphosphate + GMP (R01230, EC 6.3.5.2). Catalysed by GMP synthase (glutamine-hydrolysing): OCT59_028323.
Xanthosine 5'-phosphate => GMP. ATP + Xanthosine 5'-phosphate + L-Glutamine + H2O <=> AMP + Diphosphate + GMP + L-Glutamate (R01231, EC 6.3.5.2). Catalysed by GMP synthase (glutamine-hydrolysing): OCT59_028323.
UMP <=> UDP. ATP + UMP <=> ADP + UDP (R00158, EC 2.7.4.14). Catalysed by UMP-CMP kinase: OCT59_022555.
ADP => AMP. ADP + H2O <=> AMP + Orthophosphate (R00122, EC 3.6.1.5). Catalysed by Golgi apyrase: OCT59_016705.
GDP => GMP. GDP + H2O <=> GMP + Orthophosphate (R00328, EC 3.6.1.5). Catalysed by Golgi apyrase: OCT59_016705.
CDP => CMP. CDP + H2O <=> CMP + Orthophosphate (R00514, EC 3.6.1.5). Catalysed by Golgi apyrase: OCT59_016705.
Uridine <=> Uracil. Uridine + Orthophosphate <=> Uracil + alpha-D-Ribose 1-phosphate (R01876, EC 2.4.2.3). Catalysed by uridine phosphorylase: OCT59_007782.
CMP <=> CDP. ATP + CMP <=> ADP + CDP (R00512, EC 2.7.4.14). Catalysed by UMP-CMP kinase: OCT59_022555.
Cytidine => Uridine. Cytidine + H2O <=> Uridine + Ammonia (R01878, EC 3.5.4.5). Catalysed by cytidine deaminase: OCT59_012980.
dUMP => dUDP. ATP + dUMP <=> ADP + dUDP (R02098, EC 2.7.4.9). Catalysed by dTMP kinase: OCT59_005281.
dCMP <=> dCDP. ATP + dCMP <=> ADP + dCDP (R01665, EC 2.7.4.14). Catalysed by UMP-CMP kinase: OCT59_022555.
Deoxycytidine => Deoxyuridine. Deoxycytidine + H2O <=> Deoxyuridine + Ammonia (R02485, EC 3.5.4.5). Catalysed by cytidine deaminase: OCT59_012980.
dCTP => dUTP. dCTP + H2O <=> dUTP + Ammonia (R02325, EC 3.5.4.13). Catalysed by dCTP deaminase: OCT59_004412.
dTDP => dTMP. dTDP + H2O <=> dTMP + Orthophosphate (R02092, EC 3.6.1.5). Catalysed by Golgi apyrase: OCT59_016705.
dTTP => dTDP. dTTP + H2O <=> dTDP + Orthophosphate (R02095, EC 3.6.1.5). Catalysed by Golgi apyrase: OCT59_016705.
Adenosine <=> AMP. ATP + Adenosine <=> ADP + AMP (R00185, EC 2.7.1.20). Catalysed by adenosine kinase: OCT59_019545.
ATP => ADP. ATP + H2O <=> ADP + Orthophosphate (R00086, EC 3.6.1.5). Catalysed by Golgi apyrase: OCT59_016705.
ATP => dATP. dATP + Thioredoxin disulfide + H2O <=> ATP + Thioredoxin (R02014, EC 1.17.4.2). Catalysed by ribonucleoside-triphosphate reductase (thioredoxin): OCT59_015104.
GTP => GDP. GTP + H2O <=> GDP + Orthophosphate (R00335, EC 3.6.1.5). Catalysed by Golgi apyrase: OCT59_016705.
GTP => dGTP. dGTP + Thioredoxin disulfide + H2O <=> GTP + Thioredoxin (R02020, EC 1.17.4.2). Catalysed by ribonucleoside-triphosphate reductase (thioredoxin): OCT59_015104.
UTP => UDP. UTP + H2O <=> UDP + Orthophosphate (R00159, EC 3.6.1.5). Catalysed by Golgi apyrase: OCT59_016705.
UTP => dUTP. dUTP + Thioredoxin disulfide + H2O <=> UTP + Thioredoxin (R02023, EC 1.17.4.2). Catalysed by ribonucleoside-triphosphate reductase (thioredoxin): OCT59_015104.
CTP => CDP. CTP + H2O <=> CDP + Orthophosphate (R00569, EC 3.6.1.5). Catalysed by Golgi apyrase: OCT59_016705.
CTP => dCTP. dCTP + Thioredoxin disulfide + H2O <=> CTP + Thioredoxin (R02022, EC 1.17.4.2). Catalysed by ribonucleoside-triphosphate reductase (thioredoxin): OCT59_015104.
ITP => IDP. ITP + H2O <=> IDP + Orthophosphate (R00719, EC 3.6.1.5). Catalysed by Golgi apyrase: OCT59_016705.
IDP => IMP. IDP + H2O <=> IMP + Orthophosphate (R00961, EC 3.6.1.5). Catalysed by Golgi apyrase: OCT59_016705.

[Modules complete in this genome]
Pyrimidine deoxyribonucleotide biosynthesis, UDP => dTTP (M00938)
